Path2Models BMID000000140822: Xylene degradation
Organism: Pantoea ananatis LMG 5342
3 reactions and 5 genes.
The model assigns no subsystems; reactions are grouped by the KEGG pathway of their KEGG reaction, so a group may be only a fragment of its pathway. Arrows are two-way because the pipeline did not curate directions.

reaction | equation | compartment | EC | gene rule | PMID
acetaldehyde:NAD+ oxidoreductase (CoA-acetylating) | H(+) + NADH(2-) + acetyl-CoA(4-) ⇌ CoA + acetaldehyde + NAD(+) | intracellular | 1.2.1.10 | PANA5342_2081 or MetaCyc_GJWO_1681_MONOMER or MetaCyc_GJWO_1716_MONOMER or MetaCyc_GJWO_2286_MONOMER or MetaCyc_GJWO_2700_MONOMER | -
R05297 | 2-Hydroxy-cis-hex-2,4-dienoate + H2O ⇌ 4-hydroxy-2-oxohexanoate | intracellular | 4.2.1.132, 4.2.1.80 | - | -
R05298 | pyruvate + propanal ⇌ 4-hydroxy-2-oxohexanoate | intracellular | 4.1.3.-, 4.1.3.39 | - | -